One subsystem of Streptococcus_41 (cgj-tang/MAMBO_MCMC_run), a genome-scale metabolic model of an organism or community that the file does not name: 3 reactions and 3 genes.
The model file names no subsystems; reactions are grouped by the subsystem or pathway that their identifiers have in BiGG, VMH, KEGG or MetaCyc, so a group may be only a fragment of its pathway.

- L-Glutamate <-> D-Glutamate in the cytosol_0. L-Glutamate racemase (EC 5.1.1.3), encoded by kb|g.882.peg.1027.
- ATP + D-Glutamate + UDP-N-acetylmuramoyl-L-alanine -> ADP + Phosphate + H+ + UDP-N-acetylmuramoyl-L-alanyl-D-glutamate in the cytosol_0. UDP-N-acetylmuramoyl-L-alanine:D-glutamate ligase(ADP-forming) (EC 6.3.2.9), encoded by kb|g.882.peg.1371.
- ATP + L-Alanine + UDP-MurNAc -> ADP + Phosphate + H+ + UDP-N-acetylmuramoyl-L-alanine in the cytosol_0. UDP-N-acetylmuramate:L-alanine ligase (ADP-forming) (EC 6.3.2.8), encoded by kb|g.882.peg.1745.

Subsystem: D-Glutamine and D-glutamate metabolism